One subsystem of Path2Models BMID000000140968, a genome-scale metabolic model of Escherichia coli (strain 55989 / EAEC): 1 reaction and 1 gene.
The model assigns no subsystems; reactions are grouped by the KEGG pathway of their KEGG reaction, so a group may be only a fragment of its pathway. Arrows are two-way because the pipeline did not curate directions.

- H2O + MNXM9339 <=> D-glucopyranuronate + MNXM9322 in the intracellular. MNXR17580_i (EC 3.2.1.31), encoded by EC55989_1783.

Subsystem: Glycosaminoglycan degradation